One subsystem of matlab_r5 (LabFisUFV/lista-GEM), a genome-scale metabolic model of Rhodotorula toruloides: 25 reactions and 22 genes.

- 2 acetyl-CoA => acetoacetyl-CoA + CoA in the cytoplasm. acetyl-CoA C-acetyltransferase (EC 2.3.1.9), encoded by RHTO_02048. Included by getModelFromHomology
- 2 acetyl-CoA => acetoacetyl-CoA + CoA in the mitochondrion. acetyl-CoA C-acetyltransferase (EC 2.3.1.9), encoded by RHTO_02048. Included by getModelFromHomology
- acetaldehyde + H2O + NAD => acetate + 2 H+ + NADH in the mitochondrion. aldehyde dehydrogenase (acetylaldehyde, NAD) (EC 1.2.1.5), encoded by RHTO_02062 or RHTO_04310 or RHTO_04425 or RHTO_05838. Included by getModelFromHomology
- acetaldehyde + H2O + NADP(+) => acetate + 2 H+ + NADPH in the mitochondrion. aldehyde dehydrogenase (acetylaldehyde, NADP) (EC 1.2.1.5), encoded by RHTO_02062 or RHTO_04310 or RHTO_04425 or RHTO_05838. Included by getModelFromHomology
- H2O + indol-3-ylacetaldehyde + NAD => 2 H+ + indole-3-acetate + NADH in the mitochondrion. aldehyde dehydrogenase (indole-3-acetaldehyde, NAD) (EC 1.2.1.5), encoded by RHTO_02062 or RHTO_04310 or RHTO_04425 or RHTO_05838. Included by getModelFromHomology
- H2O + indol-3-ylacetaldehyde + NADP(+) => 2 H+ + indole-3-acetate + NADPH in the mitochondrion. aldehyde dehydrogenase (indole-3-acetaldehyde, NADP) (EC 1.2.1.5), encoded by RHTO_02062 or RHTO_04310 or RHTO_04425 or RHTO_05838. Included by getModelFromHomology
- 4-aminobutanal + H2O + NAD => gamma-aminobutyrate + 2 H+ + NADH in the mitochondrion. Aminobutyraldehyde dehydrogenase (EC 1.2.1.5), encoded by RHTO_02062 or RHTO_04310 or RHTO_04425 or RHTO_05838. Included by getModelFromHomology
- 2 hydrogen peroxide => 2 H2O + oxygen in the cytoplasm. catalase (EC 1.11.1.6), encoded by RHTO_01370. Included by getModelFromHomology
- 2 hydrogen peroxide => 2 H2O + oxygen in the peroxisome. catalase (EC 1.11.1.6), encoded by RHTO_01370 or RHTO_02929. Included by getModelFromHomology
- H2O + L-kynurenine => anthranilate + H+ + L-alanine in the cytoplasm. kynureninase (EC 3.7.1.3), encoded by RHTO_02095. Included by getModelFromHomology
- L-kynurenine + pyruvate <=> L-alanine + kynurenic acid in the cytoplasm. kynurenine aminotransferase (EC 2.6.1.7), encoded by RHTO_07353. Included by getModelFromHomology
- H+ + L-kynurenine + NADPH + oxygen => 3-hydroxy-L-kynurenine + H2O + NADP(+) in the cytoplasm. kynurenine 3-monooxygenase (EC 1.14.13.9), encoded by RHTO_04218. Included by getModelFromHomology
- 3-hydroxy-L-kynurenine + H2O => 3-hydroxyanthranilate + L-alanine in the cytoplasm. 3-hydroxy-L-kynurenine hydrolase (EC 3.7.1.3), encoded by RHTO_02095. Included by getModelFromHomology
- 3-hydroxyanthranilate + oxygen => 2-amino-3-carboxymuconate-6-semialdehyde + H+ in the cytoplasm. 3-hydroxyanthranilate 3,4-dioxygenase (EC 1.13.11.6), encoded by RHTO_04617. Included by getModelFromHomology
- acetaldehyde + H2O + NADP(+) => acetate + 2 H+ + NADPH in the cytoplasm. aldehyde dehydrogenase (acetaldehyde, NADP) (EC 1.2.1.4), encoded by RHTO_04310 or RHTO_04425 or RHTO_05838. Included by getModelFromHomology
- H2O + indol-3-ylacetaldehyde + NADP(+) => 2 H+ + indole-3-acetate + NADPH in the cytoplasm. aldehyde dehydrogenase (indole-3-acetaldehyde, NADP) (EC 1.2.1.4), encoded by RHTO_04310 or RHTO_04425 or RHTO_05838. Included by getModelFromHomology
- L-tryptophan + oxygen => N-formyl-L-kynurenine in the cytoplasm. L-tryptophan:oxygen 2,3-oxidoreductase (decyclizing) (EC 1.13.11.52), encoded by RHTO_07381. Included by getModelFromHomology
- cerotic acid + phytosphingosine => ceramide-2 (C26) in the endoplasmic reticulum. phytoceramidase (EC 1.14.14.-), encoded by RHTO_00381. Included by getModelFromHomology
- 2-oxoadipic acid + L-glutamate <=> 2-oxoglutarate + L-2-aminoadipate in the cytoplasm. 2-aminoadipate transaminase (EC 2.6.1.39, 2.6.1.57, 2.6.1.7), encoded by RHTO_07353. Included by getModelFromHomology
- 2-oxoglutarate + L-phenylalanine <=> keto-phenylpyruvate + L-glutamate in the cytoplasm. phenylalanine transaminase (EC 2.6.1.39, 2.6.1.57), encoded by RHTO_00143 or RHTO_07034. Identified by MENECO to produce biomass components
- 3-(4-hydroxyphenyl)pyruvate + L-glutamate <=> 2-oxoglutarate + L-tyrosine in the cytoplasm. tyrosine transaminase (EC 2.6.1.39, 2.6.1.57), encoded by RHTO_00143 or RHTO_07034. Identified by MENECO to produce biomass components
- 2-oxoglutarate + L-tryptophan => indole-3-pyruvate + L-glutamate in the cytoplasm. tryptophan transaminase (EC 2.6.1.39, 2.6.1.57), encoded by RHTO_00143 or RHTO_07034. Identified by MENECO to produce biomass components
- dihydrolipoamide + NAD => H+ + lipoamide + NADH in the mitochondrion. glycine-cleavage complex (lipoamide) (EC 1.2.4.2, 1.4.4.2, 1.8.1.4, 2.1.2.10, 2.3.1.61), encoded by (RHTO_02312 and RHTO_07893 and RHTO_04225) or (RHTO_02312 and RHTO_07893 and RHTO_07860) or (RHTO_02808 and RHTO_01709 and RHTO_07893 and RHTO_06925) or RHTO_07860. Included by getModelFromHomology
- 2-oxoglutarate + H+ + lipoamide => CO2 + S(8)-succinyldihydrolipoamide in the mitochondrion. oxoglutarate dehydrogenase (lipoamide) (EC 1.2.4.2, 1.8.1.4, 2.3.1.61), encoded by RHTO_02312 and RHTO_07893 and RHTO_07860. Included by getModelFromHomology
- CoA + S(8)-succinyldihydrolipoamide => dihydrolipoamide + succinyl-CoA in the mitochondrion. oxoglutarate dehydrogenase (dihydrolipoamide S-succinyltransferase) (EC 1.2.4.2, 1.8.1.4, 2.3.1.61), encoded by RHTO_02312 and RHTO_07893 and RHTO_07860. Included by getModelFromHomology

Subsystem: Tryptophan metabolism